nls_ecoli_cf_varner (nlarusstone/cf_fba): genome-scale metabolic model of an organism or community that the file does not name
File nls_ecoli_cf_varner.json.sbml in the GitHub repository nlarusstone/cf_fba.

The model has 265 reactions, 146 metabolites and 0 genes. Metabolites by compartment: cytosol 146.

Subsystems (reactions, genes):
- Reactions with no subsystem: 191, 0
- Exchange and demand reactions: 74, 0